One subsystem of Path2Models BMID000000140208, a genome-scale metabolic model of Yersinia pseudotuberculosis serotype O:3 (strain YPIII): 22 reactions and 27 genes.
The model assigns no subsystems; reactions are grouped by the KEGG pathway of their KEGG reaction, so a group may be only a fragment of its pathway. Arrows are two-way because the pipeline did not curate directions.

reaction | equation | compartment | EC | gene rule | PMID
isocitrate hydro-lyase (cis-aconitate-forming) | H2O + cis-aconitate(3-) <-> isocitrate(3-) | intracellular | 4.2.1.3 | YPK_2030 or YPK_3487 | -
isocitrate glyoxylate-lyase (succinate-forming) | isocitrate(3-) <-> succinate(2-) + glyoxylate | intracellular | 4.1.3.1 | YPK_0365 | -
acetyl-CoA:glyoxylate C-acetyltransferase (thioester-hydrolysing, carboxymethyl-forming) | H2O + acetyl-CoA(4-) + glyoxylate <-> H(+) + CoA + (S)-malate | intracellular | 2.3.3.9, 4.1.3.2 | YPK_0364 | -
(S)-malate:NAD+ oxidoreductase | H(+) + NADH(2-) + oxaloacetate <-> NAD(+) + (S)-malate | intracellular | 1.1.1.299, 1.1.1.37, 1.1.1.38 | YPK_3761 | -
D-Glycerate:NAD+ 2-oxidoreductase | H(+) + NADH(2-) + 3-hydroxypyruvate <-> D-glycerate + NAD(+) | intracellular | 1.1.1.26, 1.1.1.29, 1.1.1.79, 1.1.1.81 | YPK_1579 | -
ATP:(R)-glycerate 3-phosphotransferase | H(+) + 3-phospho-D-glycerate + ADP <-> D-glycerate + ATP | intracellular | 2.7.1.31 | YPK_0111 | -
D-Glycerate:NADP+ 2-oxidoreductase | H(+) + 3-hydroxypyruvate + NADPH <-> D-glycerate + NADP(+) | intracellular | 1.1.1.79, 1.1.1.81, 1.1.1.92 | YPK_1579 | -
Formate:NAD+ oxidoreductase | formate + NAD(+) <-> NADH(2-) + CO(2) | intracellular | 1.2.1.2 | YPK_0037 or YPK_0038 or YPK_0039 or YPK_0040 or YPK_3829 | -
glycine synthase | glycine + (6S)-5,6,7,8-tetrahydrofolate + NAD(+) <-> NADH(2-) + CO(2) + NH4(+) + (6R)-5,10-methylenetetrahydrofolate | intracellular | 1.4.4.2, 1.8.1.4, 2.1.2.10 | YPK_0868 or YPK_0867 | -
5,10-Methylenetetrahydrofolate:glycine hydroxymethyltransferase | (6R)-5,10-methylenetetrahydrofolate + H2O + glycine <-> L-serine + (6S)-5,6,7,8-tetrahydrofolate | intracellular | 2.1.2.1 | YPK_1265 or YPK_0867 | -
L-Serine:glyoxylate aminotransferase | L-serine + glyoxylate <-> glycine + 3-hydroxypyruvate | intracellular | 2.6.1.45 | YPK_1265 | -
hydroxypyruvate aldose-ketose-isomerase | 3-hydroxypyruvate <-> 2-hydroxy-3-oxopropanoate | intracellular | 5.3.1.22 | YPK_2823 | -
10-Formyltetrahydrofolate amidohydrolase | H2O + 10-formyltetrahydrofolate(2-) <-> H(+) + formate + (6S)-5,6,7,8-tetrahydrofolate | intracellular | 3.5.1.10 | YPK_2080 | -
meso-tartrate:NAD+ oxidoreductase | H(+) + NADH(2-) + 2-hydroxy-3-oxosuccinate(2-) <-> (2R,3S)-tartrate + NAD(+) | intracellular | 1.1.1.93, 1.3.1.7 | YPK_1616 | -
R06180 | H(+) + NADH(2-) + 2-hydroxy-3-oxosuccinate(2-) <-> NAD(+) + L-tartrate | intracellular | 1.1.1.93 | YPK_1616 | -
L-Glutamate:ammonia ligase (ADP-forming) | H(+) + L-glutamine zwitterion + ADP + phosphate <-> NH4(+) + ATP + L-glutamate | intracellular | 6.3.1.2 | YPK_4189 or YPK_0823 or YPK_2254 | -
4-hydroxy-2-oxoglutarate glyoxylate-lyase (pyruvate-forming) | pyruvate + glyoxylate <-> 4-hydroxy-2-oxoglutarate(2-) | intracellular | 4.1.1.3, 4.1.2.14, 4.1.3.16 | YPK_2132 | -
citrate hydro-lyase (cis-aconitate-forming) | H2O + cis-aconitate(3-) <-> citrate | intracellular | 4.2.1.3, 4.2.1.4 | YPK_2030 or YPK_3487 | -
acetyl-CoA:oxaloacetate C-acetyltransferase (thioester-hydrolysing) | H2O + acetyl-CoA(4-) + oxaloacetate <-> H(+) + CoA + citrate | intracellular | 2.3.3.1, 2.3.3.3, 4.1.3.7 | YPK_2973 or YPK_2266 | -
2-Phosphoglycolate phosphohydrolase | H2O + 2-phosphonatoglycolate(3-) <-> glycolate + phosphate | intracellular | 3.1.3.18 | YPK_0230 | -
D-Ribulose 1,5-bisphosphate oxygenase | 2 H(+) + 3-phospho-D-glycerate + 2-phosphonatoglycolate(3-) <-> D-ribulose 1,5-bisphosphate(4-) + dioxygen | intracellular | 4.1.1.-, 4.1.1.39 | YPK_3951 | -
hydrogen-peroxide:hydrogen-peroxide oxidoreductase | 2 H2O + dioxygen <-> 2 hydrogen peroxide | intracellular | 1.11.1.21, 1.11.1.6 | YPK_2855 | -

Genes: YPK_2030, YPK_3487, YPK_2973, YPK_2266, YPK_3761, YPK_4189, YPK_0823, YPK_2254, YPK_0111, YPK_1265, YPK_0867, YPK_1579, YPK_0364, YPK_2823, YPK_2132, YPK_0365, YPK_2080, YPK_0037, YPK_0038, YPK_0039, YPK_0040, YPK_3829, YPK_1616, YPK_0230, YPK_0868, YPK_2855, YPK_3951

Subsystem: Glyoxylate and dicarboxylate metabolism